Sulfur metabolism in Bacteroides sp. UBA7116 & UBA7052 (metagenomic species pangenome msp_0438)
Subsystem of Gut microbiome atlas model msp_0438, a genome-scale metabolic model of Bacteroides sp. UBA7116 & UBA7052 (metagenomic species pangenome msp_0438). It holds 4 reactions.
The model file names no subsystems; reactions are grouped by the subsystem or pathway that their identifiers have in BiGG, VMH, KEGG or MetaCyc, so a group may be only a fragment of its pathway.

- H2O + 3-phosphoadenylylsulfate → Phosphate + H+ + APS in the cytosol. 3'-Phospho-5'-adenylyl sulfate 3'(2')-phosphohydrolase (EC 3.1.3.7), no gene assigned.
- H2O + O2 + S → H+ + Sulfite in the cytosol. Sulfur:oxygen oxidoreductase (EC 1.13.11.18), no gene assigned.
- 3 NADPH + 4 H+ + Sulfite → 3 H2O + 3 NADP + H2S in the cytosol. hydrogen-sulfide:NADP+ oxidoreductase (EC 1.8.1.2, 1.8.2.2), no gene assigned.
- Sulfite + Thiocyanate → HCN + H2S2O3 in the cytosol. thiosulfate:cyanide sulfurtranserase (EC 2.8.1.1), no gene assigned.